AGORA2 Campylobacter jejuni subsp jejuni S3: Glyoxylate and dicarboxylate metabolism
Organism: Campylobacter jejuni subsp jejuni S3
7 reactions and 9 genes.

- Formate + NAD+ → CO2 + NADH in the cytosol. Formate Dehydrogenase (EC 1.2.1.2), encoded by CJS3_RS07810.
- Formamide ⇌ hydrogen cyanide + H2O in the cytosol. Formamide hydro-lyase, encoded by CJS3_RS02380 or CJS3_RS02385.
- glycolaldehyde + H2O + NAD+ ⇌ glycolate + 2 H+ + NADH in the cytosol. Glycolaldehyde dehydrogenase (EC 1.2.1.21), encoded by CJS3_RS02415.
- glycolate + O2 → glyoxylate + Hydrogen peroxide in the cytosol. Glycolate oxidase (EC 1.1.3.15), encoded by CJS3_RS06190.
- glyoxylate + H2O + NAD+ → 2 H+ + NADH + oxalate(2-) in the cytosol. Glyoxylate Oxidase, encoded by WP_002823713.1.
- CoA + glyoxylate + NADP+ ⇌ NADPH + oxalyl-CoA in the cytosol. Glyoxylate:NADP+ oxidoreductase (CoA-oxalylating), encoded by WP_002855343.1 or WP_002867228.1 or WP_002867226.1.
- O2 + (S)-2-Hydroxy acid ⇌ 2-Oxocarboxylate + Hydrogen peroxide in the cytosol. (S)-2-Hydroxy-acid:oxygen 2-oxidoreductase, encoded by CJS3_RS06190.